One subsystem of Path2Models BMID000000140305, a genome-scale metabolic model of Prochlorococcus marinus (strain MIT 9312): 16 reactions and 11 genes.
The model assigns no subsystems; reactions are grouped by the KEGG pathway of their KEGG reaction, so a group may be only a fragment of its pathway. Arrows are two-way because the pipeline did not curate directions.

reaction | equation | compartment | EC | gene rule | PMID
pyruvate:pyruvate acetaldehydetransferase (decarboxylating) | H(+) + 2 pyruvate <-> CO(2) + 2-acetyllactate | intracellular | 2.2.1.6, 4.1.3.18 | PMT9312_0526 or PMT9312_1253 | -
2,3-Dihydroxy-3-methylbutanoate:NADP+ oxidoreductase (isomerizing) | H(+) + 2-acetyllactate + NADPH <-> NADP(+) + 2,3-dihydroxy-3-methylbutanoate | intracellular | 1.1.1.86 | PMT9312_1412 | -
2,3-Dihydroxy-3-methylbutanoate hydro-lyase | 2,3-dihydroxy-3-methylbutanoate <-> H2O + 3-methyl-2-oxobutanoate | intracellular | 4.2.1.9 | PMT9312_0782 | -
L-Valine:2-oxoglutarate aminotransferase | 3-methyl-2-oxobutanoate + L-glutamate <-> L-valine zwitterion + 2-oxoglutarate | intracellular | 2.6.1.42, 2.6.1.6 | PMT9312_0922 | -
5,10-Methylenetetrahydrofolate:3-methyl-2-oxobutanoate hydroxymethyltransferase | (6R)-5,10-methylenetetrahydrofolate + H2O + 3-methyl-2-oxobutanoate <-> (6S)-5,6,7,8-tetrahydrofolate + 2-dehydropantoate | intracellular | 2.1.2.11 | PMT9312_1406 | -
N-[(R)-4'-Phosphopantothenoyl]-L-cysteine carboxy-lyase | H(+) + N-[(R)-4-phosphonatopantothenoyl]-L-cysteinate <-> CO(2) + D-pantetheine 4'-phosphate | intracellular | 4.1.1.36 | PMT9312_0231 | -
ATP:pantothenate 4'-phosphotransferase | H(+) + D-pantetheine 4'-phosphate + ADP <-> pantetheine + ATP | intracellular | 2.7.1.33, 2.7.1.34 | PMT9312_0083 | -
ATP:pantetheine-4'-phosphate adenylyltransferase | H(+) + ATP + D-pantetheine 4'-phosphate <-> diphosphate(3-) + 3'-dephospho-CoA(2-) | intracellular | 2.7.7.3 | PMT9312_0916 | -
ATP:dephospho-CoA 3'-phosphotransferase | H(+) + CoA + ADP <-> ATP + 3'-dephospho-CoA(2-) | intracellular | 2.7.1.24 | PMT9312_0050 | -
Dephospho-CoA nucleotidohydrolase | H2O + 3'-dephospho-CoA(2-) <-> 2 H(+) + AMP + D-pantetheine 4'-phosphate | intracellular | 3.6.1.9 | PMT9312_0916 | -
(R)-Pantoate:beta-alanine ligase (AMP-forming) | H(+) + diphosphate(3-) + AMP + (R)-pantothenate <-> beta-alanine zwitterion + ATP + (R)-pantoate | intracellular | 6.3.2.1 | PMT9312_1682 | -
Pantothenate amidohydrolase | H2O + (R)-pantothenate <-> beta-alanine zwitterion + (R)-pantoate | intracellular | 3.5.1.22 | PMT9312_1682 | -
(R)-4'-Phosphopantothenate:L-cysteine ligase | H(+) + diphosphate(3-) + AMP + N-[(R)-4-phosphonatopantothenoyl]-L-cysteinate <-> ATP + (R)-4'-phosphopantothenate + L-cysteine zwitterion | intracellular | 6.3.2.5 | PMT9312_0231 | -
(R)-4'-Phosphopantothenate:L-cysteine ligase | (R)-4'-phosphopantothenate + L-cysteine zwitterion + CTP(3-) <-> H(+) + diphosphate(3-) + CMP + N-[(R)-4-phosphonatopantothenoyl]-L-cysteinate | intracellular | 6.3.2.5 | PMT9312_0231 | -
ATP:pantothenate 4'-phosphotransferase | H(+) + N-[(R)-4-phosphonatopantothenoyl]-L-cysteinate + ADP <-> ATP + N-[(R)-pantothenoyl]-L-cysteinate | intracellular | 2.7.1.33 | PMT9312_0083 | -
ATP:pantothenate 4'-phosphotransferase | H(+) + (R)-4'-phosphopantothenate + ADP <-> ATP + (R)-pantothenate | intracellular | 2.7.1.33 | PMT9312_0083 | -

Genes: PMT9312_0922, PMT9312_0782, PMT9312_0526, PMT9312_1253, PMT9312_1682, PMT9312_0050, PMT9312_0083, PMT9312_0231, PMT9312_1406, PMT9312_1412, PMT9312_0916

Subsystem: Pantothenate and CoA biosynthesis